Model Exported from COBRA Toolbox (hongzhonglu/yeast_GEM_multi_omics_analysis): Transport [c, m]
Organism: Saccharomyces cerevisiae S288C
107 reactions and 22 genes.

- 3-hexaprenyl-4,5-dihydroxybenzoic acid (s_0212) <=> 3-hexaprenyl-4,5-dihydroxybenzoic acid (s_0213) in the cytoplasm. 3-hexaprenyl-4,5-dihydroxybenzoate transport, no gene assigned.
- ADP (s_0394) + ATP (s_0437) <=> ADP (s_0397) + ATP (s_0434) in the cytoplasm. ADP/ATP transporter, encoded by PET9 [YBL030C] or AAC3 [YBR085W] or AAC1 [YMR056C].
- CoA (s_0529) => CoA (s_0532) in the cytoplasm. coenzyme A transport, encoded by LEU5 [YHR002W].
- CMP (s_0528) + CTP (s_0539) + H+ (s_0794) => CMP (s_0526) + CTP (s_0541) + H+ (s_0799) in the cytoplasm. CTP transport, encoded by RIM2 [YBR192W].
- CMP (s_0528) + CTP (s_0539) + 2 H+ (s_0794) => CMP (s_0526) + CTP (s_0541) + 2 H+ (s_0799) in the cytoplasm. CTP/CMP antiport, encoded by RIM2 [YBR192W].
- (R)-lactate (s_0025) + H+ (s_0794) => (R)-lactate (s_0027) + H+ (s_0799) in the cytoplasm. D-lactate transport, no gene assigned.
- (R)-lactate (s_0025) + pyruvate (s_1401) <=> (R)-lactate (s_0027) + pyruvate (s_1399) in the cytoplasm. D-lactate/pyruvate antiport, no gene assigned.
- FADH2 (s_0690) => FADH2 (s_0689) in the cytoplasm. fadH2 transport, encoded by FLX1 [YIL134W].
- iron(2+) (s_0924) => iron(2+) (s_0926) in the cytoplasm. iron (II) transport, encoded by MRS3 [YJL133W] or MRS4 [YKR052C].
- isopentenyl diphosphate (s_0943) <=> isopentenyl diphosphate (s_0945) in the cytoplasm. isopentenyl diphosphate transport, no gene assigned.
- L-glutamate (s_0991) => L-glutamate (s_0993) in the cytoplasm. L-glutamate transport, encoded by AGC1 [YPR021C].
- H+ (s_0794) + ornithine (s_1268) => H+ (s_0799) + ornithine (s_1266) in the cytoplasm. ornithine transport, encoded by ORT1 [YOR130C].
- pentaprenyl diphosphate (s_1311) <=> pentaprenyl diphosphate (s_1313) in the cytoplasm. pentaprenyl diphosphate transport, no gene assigned.
- H+ (s_0794) + phosphate (s_1322) => H+ (s_0799) + phosphate (s_1326) in the cytoplasm. phosphate transport, encoded by PIC2 [YER053C] or MIR1 [YJR077C].
- fumarate (s_0727) + succinate (s_1458) => fumarate (s_0725) + succinate (s_1460) in the cytoplasm. succinate-fumarate transport, encoded by SFC1 [YJR095W].
- FMN (s_0716) + H+ (s_0794) + UMP (s_1547) + UTP (s_1559) => FMN (s_0714) + H+ (s_0799) + UMP (s_1545) + UTP (s_1560) in the cytoplasm. UTP transport, encoded by RIM2 [YBR192W].
- 2 H+ (s_0794) + UMP (s_1547) + UTP (s_1559) => 2 H+ (s_0799) + UMP (s_1545) + UTP (s_1560) in the cytoplasm. UTP/UMP antiport, encoded by RIM2 [YBR192W].
- 7-phospho-2-dehydro-3-deoxy-D-arabino-heptonic acid (s_0349) <=> 7-phospho-2-dehydro-3-deoxy-D-arabino-heptonic acid (s_0350) in the cytoplasm. 2-dehydro-3-deoxy-D-arabino-heptonate7-phohsphate transport, no gene assigned.
- 2-dehydropantoate (s_0149) <=> 2-dehydropantoate (s_0150) in the cytoplasm. 2-dehydropantoate transport, no gene assigned.
- 2-isopropylmalate (s_0162) <=> 2-isopropylmalate (s_0164) in the cytoplasm. 2-isopropylmalate transport, encoded by OAC1 [YKL120W].
- 2-methylbutanol (s_0169) <=> 2-methylbutanol (s_0171) in the cytoplasm. 2-methyl-1-butanol transport, no gene assigned.
- 2-methylbutanal (s_0166) <=> 2-methylbutanal (s_0168) in the cytoplasm. 2-methylbutanal transport, no gene assigned.
- isobutyraldehyde (s_0937) <=> isobutyraldehyde (s_0939) in the cytoplasm. 2-methylpropanal transport, no gene assigned.
- 2-oxobutanoate (s_0178) <=> 2-oxobutanoate (s_0179) in the cytoplasm. 2-oxobutanoate transporter, encoded by AQR1 [YNL065W] or JEN1 [YKL217W].
- 2-phenylethanol (s_0187) <=> 2-phenylethanol (s_0185) in the cytoplasm. 2-phenylethanol transport, no gene assigned.
- (2S)-2-isopropyl-3-oxosuccinate (s_0010) <=> (2S)-2-isopropyl-3-oxosuccinate (s_0011) in the cytoplasm. 3-carboxy-4-methyl-2-oxopentanoate transport, no gene assigned.
- (S)-3-methyl-2-oxopentanoate (s_0056) <=> (S)-3-methyl-2-oxopentanoate (s_0060) in the cytoplasm. 3-methyl-2-oxopentanoate transport, no gene assigned.
- 3-methylbutanal (s_0234) <=> 3-methylbutanal (s_0236) in the cytoplasm. 3-methylbutanal transport, no gene assigned. MetaNetX ID curated (PR #220)
- 3-hexaprenyl-4-hydroxybenzoic acid (s_0215) <=> 3-hexaprenyl-4-hydroxybenzoic acid (s_0216) in the cytoplasm. 3-octaprenyl-4-hydroxybenzoate transport, no gene assigned.
- 4-aminobenzoate (s_0271) <=> 4-aminobenzoate (s_0273) in the cytoplasm. 4-aminobenzoate transport, no gene assigned.
- 4-aminobutanal (s_0274) <=> 4-aminobutanal (s_0275) in the cytoplasm. 4-aminobutanal transport, no gene assigned.
- gamma-aminobutyrate (s_0734) <=> gamma-aminobutyrate (s_0738) in the cytoplasm. 4-aminobutyrate transport, no gene assigned.
- 4-hydroxy-2-oxoglutarate (s_0282) <=> 4-hydroxy-2-oxoglutarate (s_0283) in the cytoplasm. 4-hydroxy-2-oxoglutarate transport, no gene assigned.
- 4-hydroxybenzoate (s_0286) <=> 4-hydroxybenzoate (s_0287) in the cytoplasm. 4-hydroxybenzoate transport, no gene assigned.
- 5-aminolevulinate (s_0315) <=> 5-aminolevulinate (s_0317) in the cytoplasm. 5-aminolevulinate transport, no gene assigned.
- acetaldehyde (s_0361) <=> acetaldehyde (s_0359) in the cytoplasm. acetaldehyde transport, no gene assigned.
- adenine (s_0383) <=> adenine (s_0385) in the cytoplasm. adenine transport, no gene assigned.
- L-asparagine (s_0969) => L-asparagine (s_0971) in the cytoplasm. asparagine transport, encoded by GNP1 [YDR508C].
- CO2 (s_0456) <=> CO2 (s_0460) in the cytoplasm. CO2 transport, no gene assigned.
- D-erythrose 4-phosphate (s_0551) <=> D-erythrose 4-phosphate (s_0552) in the cytoplasm. D-erythrose 4-phosphate transport, no gene assigned.
- 7,8-dihydroneopterin (s_0343) <=> 7,8-dihydroneopterin (s_0344) in the cytoplasm. dhnpt transport, no gene assigned.
- dihydrofolic acid (s_0625) <=> dihydrofolic acid (s_0626) in the cytoplasm. dihydrofolate transport, no gene assigned.
- 7,8-dihydropteroate (s_0347) <=> 7,8-dihydropteroate (s_0348) in the cytoplasm. dihydropteroate transport, no gene assigned. MetaNetX ID curated (PR #220)
- dihydroxyacetone phosphate (s_0632) <=> dihydroxyacetone phosphate (s_0629) in the cytoplasm. dihydroxyacetone phosphate transport, no gene assigned.
- ethanol (s_0680) <=> ethanol (s_0682) in the cytoplasm. ethanol transport, mitochondrial, no gene assigned.
- farnesyl diphosphate (s_0190) <=> farnesyl diphosphate (s_0191) in the cytoplasm. farnesyl diphosphate transport, no gene assigned.
- formate (s_0724) => formate (s_0722) in the cytoplasm. formate transport, no gene assigned.
- glycerol 3-phosphate (s_0767) <=> glycerol 3-phosphate (s_0770) in the cytoplasm. glycerol-3-phosphate shuttle, no gene assigned.
- L-glycine (s_1003) <=> L-glycine (s_1005) in the cytoplasm. glycine transport, encoded by YMC1 [YPR058W].
- glycolaldehyde (s_0775) <=> glycolaldehyde (s_0777) in the cytoplasm. glycoaldehyde transport, no gene assigned.
- guanine (s_0787) <=> guanine (s_0789) in the cytoplasm. guanine transport, no gene assigned.
- guanosine (s_0790) => guanosine (s_0792) in the cytoplasm. guanosine transport, no gene assigned.
- 3-hydroxy-3-methylglutaryl-CoA (s_0218) <=> 3-hydroxy-3-methylglutaryl-CoA (s_0221) in the cytoplasm. hydroxymethylglutaryl-CoA transport, no gene assigned.
- indol-3-ylacetaldehyde (s_0850) <=> indol-3-ylacetaldehyde (s_0852) in the cytoplasm. indole-3-acetaldehyde transport, no gene assigned.
- indole-3-acetate (s_0853) <=> indole-3-acetate (s_0854) in the cytoplasm. indole-3-acetate transport, no gene assigned.
- isoamylol (s_0929) <=> isoamylol (s_0931) in the cytoplasm. isoamyl alcohol transport, no gene assigned.
- isobutanol (s_0932) <=> isobutanol (s_0934) in the cytoplasm. isobutyl alcohol transport, no gene assigned.
- L-alanine (s_0957) => L-alanine (s_0955) in the cytoplasm. L-alanine transport, no gene assigned.
- erythro-4-hydroxy-L-glutamic acid (s_0677) <=> erythro-4-hydroxy-L-glutamic acid (s_0678) in the cytoplasm. L-erythro-4-hydroxyglutamate transport, no gene assigned.
- L-isoleucine (s_1018) => L-isoleucine (s_1016) in the cytoplasm. L-isoleucine transport, no gene assigned.
- L-proline (s_1035) <=> L-proline (s_1037) in the cytoplasm. L-proline transport, no gene assigned.
- L-methionine (s_1031) => L-methionine (s_1029) in the cytoplasm. methionine transport, encoded by GNP1 [YDR508C].
- ammonium (s_0419) <=> ammonium (s_0421) in the cytoplasm. NH3 transport, no gene assigned.
- oxygen (s_1275) <=> oxygen (s_1278) in the cytoplasm. O2 transport, no gene assigned.
- pantetheine 4'-phosphate (s_1307) <=> pantetheine 4'-phosphate (s_1308) in the cytoplasm. panthetheine 4'-phosphate transport, no gene assigned.
- phenylacetaldehyde (s_1318) <=> phenylacetaldehyde (s_1320) in the cytoplasm. phenylacetaldehyde transport, no gene assigned.
- L-phenylalanine (s_1032) => L-phenylalanine (s_1034) in the cytoplasm. phenylalanine transport, no gene assigned.
- protoporphyrinogen (s_1384) <=> protoporphyrinogen (s_1385) in the cytoplasm. protoporphyrinogen IX transport, no gene assigned.
- PRPP (s_1386) <=> PRPP (s_1387) in the cytoplasm. PRPP transport, no gene assigned.
- diphosphate (s_0633) <=> diphosphate (s_0636) in the cytoplasm. pyrophosphate transport, no gene assigned.
- quinolinate (s_1403) <=> quinolinate (s_1404) in the cytoplasm. quinolinate transport, no gene assigned.
- riboflavin (s_1405) => riboflavin (s_1407) in the cytoplasm. riboflavin transport, no gene assigned.
- S-adenosyl-L-homocysteine (s_1413) <=> S-adenosyl-L-homocysteine (s_1415) in the cytoplasm. S-adenosyl-L-homocysteine transport, no gene assigned.
- L-serine (s_1039) <=> L-serine (s_1042) in the cytoplasm. serine transport, encoded by GNP1 [YDR508C].
- L-threonine (s_1045) => L-threonine (s_1047) in the cytoplasm. threonine transport, encoded by GNP1 [YDR508C].
- L-tryptophan (s_1048) => L-tryptophan (s_1050) in the cytoplasm. tryptophan transport, no gene assigned.
- tryptophol (s_1529) <=> tryptophol (s_1531) in the cytoplasm. tryptophol transport, no gene assigned.
- L-tyrosine (s_1051) => L-tyrosine (s_1053) in the cytoplasm. tyrosine transport, no gene assigned.
- L-valine (s_1056) <=> L-valine (s_1058) in the cytoplasm. valine transport, no gene assigned.
- H2O (s_0803) <=> H2O (s_0807) in the cytoplasm. water diffusion, no gene assigned.
- H+ (s_0794) => H+ (s_0799) in the cytoplasm. proton leak, no gene assigned.
- heme a (s_0811) <=> heme a (s_3714) in the cytoplasm. heme a transport, no gene assigned.
- N-acetyl-L-glutamate (s_4173) <=> N-acetyl-L-glutamate (s_1192) in the cytoplasm. N-acetyl-L-glutamate transport, no gene assigned. added after the Biolog update (PR #149); N-acetyl-L-glutamate_N Source
- H+ (s_0794) + nicotinate (s_1219) <=> H+ (s_0799) + nicotinate (s_1221) in the cytoplasm. nicotinate transport, no gene assigned.
- ATP + H2O + propionyl-CoA => ADP + H+ + phosphate + propionyl-CoA in the cytoplasm. propionyl-CoA transport, no gene assigned. added after Gapfilling (PR #185); unknown transporter
- oleate (s_1260) <=> oleate (s_3677) in the cytoplasm. oleate transport, no gene assigned.
- L-glutamine (s_0999) <=> L-glutamine (s_3755) in the cytoplasm. L-glutamine transport, no gene assigned.
- O-acetyl-L-serine (s_1234) <=> O-acetyl-L-serine (s_3905) in the cytoplasm. O-acetyl-L-serine transport, no gene assigned.
- hydrogen sulfide (s_0841) <=> hydrogen sulfide (s_3906) in the cytoplasm. hydrogen sulfide transport, no gene assigned.
- H+ (s_0794) + L-cysteinylglycine (s_0983) <=> H+ (s_0799) + L-cysteinylglycine (s_3925) in the cytoplasm. L-cysteinylglycine transport, no gene assigned.
- thiosulfate (s_4113) <=> thiosulfate (s_4010) in the cytoplasm. thiosulfate transport, no gene assigned.
- sulphite (s_1469) <=> sulphite (s_4011) in the cytoplasm. sulphite transport, no gene assigned.
- ethyl hexanoate (s_4212) <=> ethyl hexanoate (s_4221) in the cytoplasm. ethyl hexanoate transport, mitochondrial, no gene assigned. added for FA ester pathways (PR #190)
- ethyl octanoate (s_4214) <=> ethyl octanoate (s_4222) in the cytoplasm. ethyl octanoate transport, mitochondrial, no gene assigned. added for FA ester pathways (PR #190)
- ethyl butanoate (s_4216) <=> ethyl butanoate (s_4223) in the cytoplasm. ethyl butanoate transport, mitochondrial, no gene assigned. added for FA ester pathways (PR #190)
- hexyl acetate (s_4218) => hexyl acetate (s_4224) in the cytoplasm. hexyl acetate transport, mitochondrial, no gene assigned. added for FA ester pathways (PR #190)
- ethyl decanoate (s_4220) => ethyl decanoate (s_4225) in the cytoplasm. ethyl decanoate transport, mitochondrial, no gene assigned. added for FA ester pathways (PR #190)
- ethyl acetate (s_4231) => ethyl acetate (s_0685) in the cytoplasm. ethyl acetate transport, mitochondrial, no gene assigned. added for FA ester pathways (PR #190)
- propanol (s_4235) <=> propanol (s_4233) in the cytoplasm. 1-propyl alcohol transport, mitochondrial, no gene assigned. added for FA ester pathways (PR #190)
- methionol (s_4241) <=> methionol (s_4239) in the cytoplasm. methionol transport, mitochondrial, no gene assigned. added for FA ester pathways (PR #190)
- tyrosol (s_4247) <=> tyrosol (s_4245) in the cytoplasm. tyrosol transport, mitochondrial, no gene assigned. added for FA ester pathways (PR #190)
- ethyl propionate (s_4253) <=> ethyl propionate (s_4261) in the cytoplasm. ethyl propionate transport, mitochondrial, no gene assigned. added for FA ester pathways (PR #190)
- H+ (s_0794) + polyphosphate (s_4018) <=> H+ (s_0799) + polyphosphate (s_4291) in the cytoplasm. polyphosphate transport, c-m, no gene assigned. Volatile esters and polyphosphate curation (PR #337)
- 2-oxoadipic acid (s_0177) + 2-oxoglutarate (s_0180) <=> 2-oxoadipic acid (s_0176) + 2-oxoglutarate (s_0182) in the cytoplasm. 2-oxoadipate and 2-oxoglutarate transport, encoded by ODC2 [YOR222W] or ODC1 [YPL134C].
- 2-oxoglutarate (s_0180) + citrate (s_0524) <=> 2-oxoglutarate (s_0182) + citrate (s_0522) in the cytoplasm. AKG transporter, mitochonrial, encoded by YHM2 [YMR241W].
- (S)-malate (s_0066) + 2-oxoglutarate (s_0182) => (S)-malate (s_0068) + 2-oxoglutarate (s_0180) in the cytoplasm. oxoglutarate/malate exchange, encoded by ODC2 [YOR222W] or ODC1 [YPL134C].
- citrate (s_0522) + phosphoenolpyruvate (s_1361) <=> citrate (s_0524) + phosphoenolpyruvate (s_1360) in the cytoplasm. citrate transport, encoded by CTP1 [YBR291C].